Path2Models BMID000000142285: Selenocompound metabolism
Organism: Sinorhizobium fredii USDA 257
10 reactions and 17 genes.
The model assigns no subsystems; reactions are grouped by the KEGG pathway of their KEGG reaction, so a group may be only a fragment of its pathway. Arrows are two-way because the pipeline did not curate directions.

1. Hydrogen selenide:NADP+ oxidoreductase (MNXR15372_i), EC 1.8.1.2, 1.8.1.9
   2 H(+) + 3 H2O + 3 NADP(+) + hydrogen selenide ⇌ 5 H(+) + selenous acid + 3 NADPH  (intracellular)
   Genes: USDA257_c11910 or USDA257_c19200 or USDA257_c39960

2. L-selenocysteine selenide-lyase (L-alanine-forming) (MNXR57189_i), EC 4.4.1.16
   H(+) + L-alanine zwitterion + an oxidized electron acceptor + hydrogen selenide ⇌ AH2 + L-selenocysteine zwitterion  (intracellular)
   Genes: USDA257_c38040

3. ATP:selenate adenylyltransferase (MNXR55908_i), EC 2.7.7.4
   2 H(+) + selenic acid + ATP ⇌ 2 H(+) + diphosphate(3-) + adenosine 5'-phosphoselenate  (intracellular)
   Genes: USDA257_c06680 or USDA257_c06690 or USDA257_c31890 or USDA257_c31900

4. Selenomethionine:tRNAMet ligase (AMP-forming) (MNXR59708_i), EC 6.1.1.10
   diphosphate(3-) + AMP + Sem-tRNA(Met) ⇌ L-selenomethionine + ATP + tRNA(Met)  (intracellular)
   Genes: USDA257_c40380

5. Selenomethionine methanethiol-lyase (deaminating) (MNXR59707_i), EC 4.4.1.1, 4.4.1.11
   NH4(+) + 2-oxobutanoate + methylselenol ⇌ L-selenomethionine + H2O  (intracellular)
   Genes: USDA257_c19900 or USDA257_c26390 or USDA257_c45790

6. 5-methyltetrahydropteroyltri-L-glutamate:L-selenohomocysteine Se-methyltransferase (MNXR61122_i), EC 2.1.1.13, 2.1.1.14
   5 H(+) + L-selenomethionine + tetrahydropteroyltri-L-glutamate(4-) ⇌ 5 H(+) + selenohomocysteine + 5-methyltetrahydropteroyltri-L-glutamate(4-)  (intracellular)
   Genes: USDA257_c42440 or USDA257_c42610 or USDA257_c54630

7. Selenocystathionine L-homocysteine-lyase (deaminating) (MNXR15847_i), EC 4.4.1.8
   2 H(+) + NH4(+) + pyruvate + selenohomocysteine ⇌ 2 H(+) + L-selenocystathionine + H2O  (intracellular)
   Genes: USDA257_c35190

8. Se-methyl-L-selenocysteine methaneselenol-lyase (deaminating; pyruvate-forming) (MNXR61123_i), EC 4.4.1.16
   H2O + Se-methyl-L-selenocysteine zwitterion ⇌ NH4(+) + pyruvate + methylselenol  (intracellular)
   Genes: USDA257_c38040

9. methaneselenol:NADP+ oxidoreductase (MNXR61128_i), EC 1.8.1.9
   2 H2O + 2 NADP(+) + methylselenol ⇌ 2 H(+) + Methylselenic acid + 2 NADPH  (intracellular)
   Genes: USDA257_c11910 or USDA257_c19200 or USDA257_c39960

10. selenophosphate:L-seryl-tRNASec selenium transferase (MNXR55909_i), EC 2.9.1.1
   H(+) + phosphate + L-selenocysteinyl-tRNA(Sec) ⇌ selenophosphate + L-seryl-tRNA(Sec)  (intracellular)
   Genes: USDA257_p05010